Metabolic pathways - Shewanella sp. MR-4 (part 7 of 8)
KEGG pathway she01100
Organism: Shewanella sp. MR-4 (Prokaryotes > Bacteria > other Gammaproteobacteria > Shewanella)
The steps and any description are KEGG's general ones. This genome's genes are matched to them by orthology.

[Further reactions]
- 3-Methyl-2-oxobutanoic acid <=> L-Valine. L-Valine + H2O + NAD+ <=> 3-Methyl-2-oxobutanoic acid + Ammonia + NADH + H+ (R01434, EC 1.4.1.9). Catalysed by leucine dehydrogenase: Shewmr4_1598.
- 3-Methyl-2-oxobutanoic acid <=> [Dihydrolipoyllysine-residue (2-methylpropanoyl)transferase] S-(2-methylpropanoyl)dihydrolipoyllysine. 3-Methyl-2-oxobutanoic acid + Enzyme N6-(lipoyl)lysine <=> [Dihydrolipoyllysine-residue (2-methylpropanoyl)transferase] S-(2-methylpropanoyl)dihydrolipoyllysine + CO2 (R01701, EC 1.2.4.4). Catalysed by 2-oxoisovalerate dehydrogenase E1 component subunit alpha: Shewmr4_2028; 2-oxoisovalerate dehydrogenase E1 component subunit beta: Shewmr4_2027.
- 2-Oxobutanoate <=> Propanoyl-CoA. 2-Oxobutanoate + CoA <=> Propanoyl-CoA + Formate (R06987, EC 2.3.1.54). Catalysed by formate C-acetyltransferase: Shewmr4_1494.
- 2-Oxobutanoate <=> 2-(alpha-Hydroxypropyl)thiamine diphosphate. 2-Oxobutanoate + Thiamin diphosphate <=> 2-(alpha-Hydroxypropyl)thiamine diphosphate + CO2 (R10996, EC 1.2.4.4). Catalysed by 2-oxoisovalerate dehydrogenase E1 component subunit alpha: Shewmr4_2028; 2-oxoisovalerate dehydrogenase E1 component subunit beta: Shewmr4_2027.
- 2-(alpha-Hydroxypropyl)thiamine diphosphate <=> Enzyme N6-(S-propyldihydrolipoyl)lysine. 2-(alpha-Hydroxypropyl)thiamine diphosphate + Enzyme N6-(lipoyl)lysine <=> Enzyme N6-(S-propyldihydrolipoyl)lysine + Thiamin diphosphate (R10997, EC 1.2.4.4). Catalysed by 2-oxoisovalerate dehydrogenase E1 component subunit alpha: Shewmr4_2028; 2-oxoisovalerate dehydrogenase E1 component subunit beta: Shewmr4_2027.
- (S)-3-Methyl-2-oxopentanoic acid <=> L-Isoleucine. L-Isoleucine + NAD+ + H2O <=> (S)-3-Methyl-2-oxopentanoic acid + Ammonia + NADH + H+ (R02196, EC 1.4.1.9). Catalysed by leucine dehydrogenase: Shewmr4_1598.
- (S)-3-Methyl-2-oxopentanoic acid <=> [Dihydrolipoyllysine-residue (2-methylpropanoyl)transferase] S-(2-methylbutanoyl)dihydrolipoyllysine. (S)-3-Methyl-2-oxopentanoic acid + Enzyme N6-(lipoyl)lysine <=> [Dihydrolipoyllysine-residue (2-methylpropanoyl)transferase] S-(2-methylbutanoyl)dihydrolipoyllysine + CO2 (R04225, EC 1.2.4.4). Catalysed by 2-oxoisovalerate dehydrogenase E1 component subunit alpha: Shewmr4_2028; 2-oxoisovalerate dehydrogenase E1 component subunit beta: Shewmr4_2027.
- (S)-2-Methylbutanoyl-CoA <=> [Dihydrolipoyllysine-residue (2-methylpropanoyl)transferase] S-(2-methylbutanoyl)dihydrolipoyllysine. (S)-2-Methylbutanoyl-CoA + Enzyme N6-(dihydrolipoyl)lysine <=> CoA + [Dihydrolipoyllysine-residue (2-methylpropanoyl)transferase] S-(2-methylbutanoyl)dihydrolipoyllysine (R03174, EC 2.3.1.168). Catalysed by 2-oxoisovalerate dehydrogenase E2 component (dihydrolipoyl transacylase): Shewmr4_2026.
- D-Fructose <=> D-Fructose 6-phosphate. ATP + D-Fructose <=> ADP + D-Fructose 6-phosphate (R00760, EC 2.7.1.4). Catalysed by fructokinase: Shewmr4_0067, Shewmr4_2616.
- D-Fructose 1-phosphate <=> Glycerone phosphate. D-Fructose 1-phosphate <=> Glycerone phosphate + D-Glyceraldehyde (R02568, EC 4.1.2.13). Catalysed by fructose-bisphosphate aldolase, class II: Shewmr4_0776.
- alpha-D-Glucose <=> beta-D-Glucose (R01602, EC 5.1.3.3). Catalysed by aldose 1-epimerase: Shewmr4_1985, Shewmr4_3409.
- alpha-D-Glucose <=> Dextrin. Dextrin + H2O <=> D-Glucose + Dextrin (R01791, EC 3.2.1.3). Catalysed by glucoamylase: Shewmr4_1869.
- alpha-D-Glucose 6-phosphate <=> alpha-D-Glucose. Protein N(pi)-phospho-L-histidine + D-Glucose <=> Protein histidine + alpha-D-Glucose 6-phosphate (R02738, EC 2.7.1.199). Catalysed by sugar PTS system EIIA component: Shewmr4_1763; glucose PTS system EIICB or EIICBA component: Shewmr4_2648.
- CTP <=> CMP. CTP + H2O <=> CMP + Diphosphate (R00515, EC 3.6.1.9, 3.6.1.-). Catalysed by nucleoside triphosphate diphosphatase: Shewmr4_1113; nucleoside triphosphate pyrophosphatase: Shewmr4_3469.
- CMP <=> Cytosine. CMP + H2O <=> Cytosine + D-Ribose 5-phosphate (R00510, EC 3.2.2.10). Catalysed by pyrimidine/purine-5'-nucleotide nucleosidase: Shewmr4_2715.
- CMP <=> Cytidine. CMP + H2O <=> Cytidine + Orthophosphate (R00511, EC 3.1.3.5, 3.1.3.-). Catalysed by 5'-nucleotidase: Shewmr4_1223; 5'-nucleotidase: Shewmr4_2382; 5'/3'-nucleotidase: Shewmr4_1120; pyrimidine 5'-nucleotidase: Shewmr4_3606; 5'-nucleotidase / UDP-sugar diphosphatase: Shewmr4_2264.
- Cytidine <=> Uridine. Cytidine + H2O <=> Uridine + Ammonia (R01878, EC 3.5.4.5). Catalysed by cytidine deaminase: Shewmr4_2411.
- Uridine <=> Uracil. Uridine + H2O <=> Uracil + D-Ribose (R01080, EC 3.2.2.3, 3.2.2.8). Catalysed by pyrimidine-specific ribonucleoside hydrolase: Shewmr4_3306.
- Uracil <=> Cytosine. Cytosine + H2O <=> Uracil + Ammonia (R00974, EC 3.5.4.1). Catalysed by cytosine/creatinine deaminase: Shewmr4_2798.
- Cytidine <=> Cytosine. Cytidine + H2O <=> Cytosine + D-Ribose (R02137, EC 3.2.2.8). Catalysed by pyrimidine-specific ribonucleoside hydrolase: Shewmr4_3306.
- Cytidine <=> Cytosine. Cytidine + Orthophosphate <=> Cytosine + alpha-D-Ribose 1-phosphate (R02296, EC 2.4.2.2). Catalysed by purine/pyrimidine-nucleoside phosphorylase: Shewmr4_0262.
- CMP <=> Cytidine. ATP + Cytidine <=> ADP + CMP (R00513, EC 2.7.1.48). Catalysed by uridine kinase: Shewmr4_1657.
- CMP <=> Cytidine. UTP + Cytidine <=> UDP + CMP (R00516). Catalysed by uridine kinase: Shewmr4_1657.
- CMP <=> Cytidine. GTP + Cytidine <=> GDP + CMP (R00517, EC 2.7.1.48). Catalysed by uridine kinase: Shewmr4_1657.
- CMP <=> Cytidine. dATP + Cytidine <=> dADP + CMP (R01548). Catalysed by uridine kinase: Shewmr4_1657.
- CMP <=> Cytidine. dGTP + Cytidine <=> dGDP + CMP (R02091). Catalysed by uridine kinase: Shewmr4_1657.
- CMP <=> Cytidine. dCTP + Cytidine <=> dCDP + CMP (R02371). Catalysed by uridine kinase: Shewmr4_1657.
- CMP <=> Cytidine. dUTP + Cytidine <=> dUDP + CMP (R02372). Catalysed by uridine kinase: Shewmr4_1657.
- CDP <=> CMP. ATP + CMP <=> ADP + CDP (R00512, EC 2.7.4.25). Catalysed by CMP/dCMP kinase: Shewmr4_1923.
- dCTP <=> dUTP. dCTP + H2O <=> dUTP + Ammonia (R02325, EC 3.5.4.13). Catalysed by dCTP deaminase: Shewmr4_1658.
- dUDP <=> dUMP. ATP + dUMP <=> ADP + dUDP (R02098, EC 2.7.4.9). Catalysed by dTMP kinase: Shewmr4_1661.
- dUTP <=> UTP. UTP + Formate <=> dUTP + CO2 + H2O (R11635, EC 1.1.98.6). Catalysed by ribonucleoside-triphosphate reductase (formate): Shewmr4_2441.
- CTP <=> dCTP. CTP + Formate <=> dCTP + CO2 + H2O (R11636, EC 1.1.98.6). Catalysed by ribonucleoside-triphosphate reductase (formate): Shewmr4_2441.
- Glutaconyl-1-CoA <=> Crotonoyl-CoA. Glutaconyl-1-CoA <=> Crotonoyl-CoA + CO2 (R03028, EC 1.3.8.6, 7.2.4.5). Catalysed by carboxybiotin decarboxylase: Shewmr4_2985.
- L-Serine <=> Dehydroalanine. L-Serine <=> Dehydroalanine + H2O (R00590, EC 4.3.1.17). Catalysed by L-serine dehydratase: Shewmr4_1725.
- L-Serine <=> 5,10-Methylenetetrahydromethanopterin. L-Serine + 5,6,7,8-Tetrahydromethanopterin <=> 5,10-Methylenetetrahydromethanopterin + Glycine + H2O (R09099, EC 2.1.2.1). Catalysed by glycine hydroxymethyltransferase: Shewmr4_1094.
- D-Glycerate <=> 2-Hydroxy-3-oxopropanoate. D-Glycerate + NAD+ <=> 2-Hydroxy-3-oxopropanoate + NADH + H+ (R01745, EC 1.1.1.60). Catalysed by 2-hydroxy-3-oxopropionate reductase: Shewmr4_2391.
- D-Glycerate <=> 2-Hydroxy-3-oxopropanoate. D-Glycerate + NADP+ <=> 2-Hydroxy-3-oxopropanoate + NADPH + H+ (R01747, EC 1.1.1.60). Catalysed by 2-hydroxy-3-oxopropionate reductase: Shewmr4_2391.
- Chitin <=> N-Acetyl-D-glucosamine. Chitin + H2O <=> N-Acetyl-D-glucosamine + Chitin (R01206, EC 3.2.1.14). Catalysed by chitinase: Shewmr4_2805.
- N-Acetyl-D-glucosamine <=> N-Acetyl-alpha-D-glucosamine 1-phosphate. N-Acetyl-D-glucosamine + ATP <=> N-Acetyl-alpha-D-glucosamine 1-phosphate + ADP (R08968, EC 2.7.1.162, 2.7.1.-). Catalysed by N-acetylmuramate 1-kinase: Shewmr4_0909.
- Chitin <=> Chitobiose. Chitin + H2O <=> Chitobiose + Chitin (R02334, EC 3.2.1.14). Catalysed by chitinase: Shewmr4_2805.
- Chitobiose <=> N-Acetyl-D-glucosamine. Chitobiose + H2O <=> 2 N-Acetyl-D-glucosamine (R00022, EC 3.2.1.52). Catalysed by beta-N-acetylhexosaminidase: Shewmr4_1726; hexosaminidase: Shewmr4_2936.
- Uroporphyrinogen I <=> Coproporphyrinogen I. Uroporphyrinogen I <=> Coproporphyrinogen I + 4 CO2 (R04972, EC 4.1.1.37). Catalysed by uroporphyrinogen decarboxylase: Shewmr4_0439.
- Heme <=> Heme O. Heme + H2O + trans,trans-Farnesyl diphosphate <=> Heme O + Diphosphate (R07411, EC 2.5.1.141). Catalysed by heme o synthase: Shewmr4_3799, Shewmr4_3827.
- Heme O <=> Heme A. Heme O + H2O + 2 Acceptor <=> Heme A + 2 Reduced acceptor (R07412, EC 1.17.99.9). Catalysed by heme a synthase: Shewmr4_3798.
- Hydroxyproline <=> L-1-Pyrroline-3-hydroxy-5-carboxylate. Hydroxyproline + NAD+ <=> L-1-Pyrroline-3-hydroxy-5-carboxylate + NADH + H+ (R03291, EC 1.5.1.2). Catalysed by pyrroline-5-carboxylate reductase: Shewmr4_1192.
- Hydroxyproline <=> L-1-Pyrroline-3-hydroxy-5-carboxylate. Hydroxyproline + NADP+ <=> L-1-Pyrroline-3-hydroxy-5-carboxylate + NADPH + H+ (R03293, EC 1.5.1.2). Catalysed by pyrroline-5-carboxylate reductase: Shewmr4_1192.
- alpha-D-Ribose 1-phosphate <=> D-Ribose 5-phosphate (R01057, EC 5.4.2.2, 5.4.2.7). Catalysed by phosphoglucomutase: Shewmr4_2031; phosphopentomutase: Shewmr4_1039.
- UMP <=> UTP. UTP + H2O <=> UMP + Diphosphate (R00662, EC 3.6.1.9, 3.6.1.-). Catalysed by nucleoside triphosphate diphosphatase: Shewmr4_1113; nucleoside triphosphate pyrophosphatase: Shewmr4_3469; UTP pyrophosphatase: Shewmr4_2446.
- UMP <=> Uridine. UMP + H2O <=> Uridine + Orthophosphate (R00963, EC 3.1.3.5, 3.1.3.-). Catalysed by 5'-nucleotidase: Shewmr4_1223; 5'-nucleotidase: Shewmr4_2382; 5'/3'-nucleotidase: Shewmr4_1120; pyrimidine 5'-nucleotidase: Shewmr4_3606; 5'-nucleotidase / UDP-sugar diphosphatase: Shewmr4_2264.
- UMP <=> Uracil. UMP + Diphosphate <=> Uracil + 5-Phospho-alpha-D-ribose 1-diphosphate (R00966, EC 2.4.2.9). Catalysed by uracil phosphoribosyltransferase: Shewmr4_2379.
- UMP <=> Uridine. UTP + Uridine <=> UDP + UMP (R00967). Catalysed by uridine kinase: Shewmr4_1657.
- UMP <=> Uridine. GTP + Uridine <=> GDP + UMP (R00968, EC 2.7.1.48). Catalysed by uridine kinase: Shewmr4_1657.
- UMP <=> Uridine. ITP + Uridine <=> IDP + UMP (R00970). Catalysed by uridine kinase: Shewmr4_1657.
- UMP <=> Uridine. dGTP + Uridine <=> dGDP + UMP (R01880). Catalysed by uridine kinase: Shewmr4_1657.
- UMP <=> Uridine. dTTP + Uridine <=> dTDP + UMP (R02097). Catalysed by uridine kinase: Shewmr4_1657.
- UMP <=> Uridine. dCTP + Uridine <=> dCDP + UMP (R02327). Catalysed by uridine kinase: Shewmr4_1657.
- UMP <=> Uridine. dUTP + Uridine <=> dUDP + UMP (R02332). Catalysed by uridine kinase: Shewmr4_1657.
- UMP <=> Uracil. UMP + H2O <=> Uracil + D-Ribose 5-phosphate (R12955, EC 3.2.2.10). Catalysed by pyrimidine/purine-5'-nucleotide nucleosidase: Shewmr4_2715.
- Riboflavin <=> FMN. FMN + H2O <=> Riboflavin + Orthophosphate (R00548, EC 3.1.3.102). Catalysed by FMN hydrolase / 5-amino-6-(5-phospho-D-ribitylamino)uracil phosphatase: Shewmr4_0395.
- Thiamin diphosphate <=> Thiamin monophosphate. Thiamin diphosphate + H2O <=> Thiamin monophosphate + Orthophosphate (R00615, EC 3.6.1.-). Catalysed by ribosome biogenesis GTPase / thiamine phosphate phosphatase: Shewmr4_0590.
- Thiamin diphosphate <=> Thiamin triphosphate. Thiamin diphosphate + ADP <=> Thiamin triphosphate + AMP (R11319, EC 2.7.4.3). Catalysed by adenylate kinase: Shewmr4_2249.
- Inositol 1-phosphate <=> myo-Inositol. Inositol 1-phosphate + H2O <=> myo-Inositol + Orthophosphate (R01185, EC 3.1.3.25). Catalysed by myo-inositol-1(or 4)-monophosphatase: Shewmr4_1735.
- Menaquinone <=> Menaquinol. Menaquinone + H+ + NADH <=> Menaquinol + NAD+ (R02964, EC 1.6.5.2). Catalysed by NAD(P)H dehydrogenase (quinone): Shewmr4_0086.
- 2-Polyprenyl-6-methoxyphenol <=> 2-Polyprenyl-6-methoxy-1,4-benzoquinone. 2-Polyprenyl-6-methoxyphenol + Oxygen <=> 2-Polyprenyl-6-methoxy-1,4-benzoquinone + H2O (R08773, EC 1.14.13.-). Catalysed by 2-octaprenyl-6-methoxyphenol hydroxylase: Shewmr4_3333.
- 2-Polyprenyl-6-methoxy-1,4-benzoquinone <=> 2-Polyprenyl-3-methyl-6-methoxy-1,4-benzoquinone. 2-Polyprenyl-6-methoxy-1,4-benzoquinone + S-Adenosyl-L-methionine <=> 2-Polyprenyl-3-methyl-6-methoxy-1,4-benzoquinone + S-Adenosyl-L-homocysteine (R08774). Catalysed by demethylmenaquinone methyltransferase / 2-methoxy-6-polyprenyl-1,4-benzoquinol methylase: Shewmr4_3551.
- 2-Polyprenyl-3-methyl-6-methoxy-1,4-benzoquinone <=> 2-Polyprenyl-3-methyl-5-hydroxy-6-methoxy-1,4-benzoquinone. 2-Polyprenyl-3-methyl-6-methoxy-1,4-benzoquinone + Reduced acceptor + Oxygen <=> 2-Polyprenyl-3-methyl-5-hydroxy-6-methoxy-1,4-benzoquinone + Acceptor + H2O (R08775, EC 1.14.13.-). Catalysed by 3-demethoxyubiquinol 3-hydroxylase: Shewmr4_1006.
- Links Ubiquinol and Ubiquinone. 2 Ubiquinol + Oxygen + 4 H+ <=> 2 Ubiquinone + 2 H2O + 4 H+ (R11325, EC 7.1.1.7). Catalysed by cytochrome bd ubiquinol oxidase subunit I: Shewmr4_1239; cytochrome bd ubiquinol oxidase subunit II: Shewmr4_1240.
- Links Ubiquinol and Ubiquinone. 2 Ubiquinol + Oxygen + 8 H+ <=> 2 Ubiquinone + 2 H2O + 8 H+ (R11335, EC 7.1.1.3). Catalysed by cytochrome o ubiquinol oxidase subunit II: Shewmr4_3823; cytochrome o ubiquinol oxidase subunit I: Shewmr4_3824.
- meso-2,6-Diaminoheptanedioate <=> UDP-N-acetylmuramoyl-L-alanyl-gamma-D-glutamyl-meso-2,6-diaminopimelate. ATP + UDP-N-acetylmuramoyl-L-alanyl-D-glutamate + meso-2,6-Diaminoheptanedioate <=> ADP + Orthophosphate + UDP-N-acetylmuramoyl-L-alanyl-gamma-D-glutamyl-meso-2,6-diaminopimelate (R02788, EC 6.3.2.13). Catalysed by UDP-N-acetylmuramoyl-L-alanyl-D-glutamate--2,6-diaminopimelate ligase: Shewmr4_3575.
- UDP-N-acetylmuramoyl-L-alanyl-gamma-D-glutamyl-meso-2,6-diaminopimelate <=> UDP-N-acetylmuramoyl-L-alanyl-D-glutamyl-6-carboxy-L-lysyl-D-alanyl-D-alanine. ATP + UDP-N-acetylmuramoyl-L-alanyl-gamma-D-glutamyl-meso-2,6-diaminopimelate + D-Alanyl-D-alanine <=> ADP + Orthophosphate + UDP-N-acetylmuramoyl-L-alanyl-D-glutamyl-6-carboxy-L-lysyl-D-alanyl-D-alanine (R04617, EC 6.3.2.10). Catalysed by UDP-N-acetylmuramoyl-tripeptide--D-alanyl-D-alanine ligase: Shewmr4_3574.
- UDP-N-acetylmuramoyl-L-alanyl-D-glutamyl-6-carboxy-L-lysyl-D-alanyl-D-alanine <=> Undecaprenyl-diphospho-N-acetylmuramoyl-L-alanyl-D-glutamyl-meso-2,6-diaminopimeloyl-D-alanyl-D-alanine. UDP-N-acetylmuramoyl-L-alanyl-D-glutamyl-6-carboxy-L-lysyl-D-alanyl-D-alanine + di-trans,poly-cis-Undecaprenyl phosphate <=> UMP + Undecaprenyl-diphospho-N-acetylmuramoyl-L-alanyl-D-glutamyl-meso-2,6-diaminopimeloyl-D-alanyl-D-alanine (R05630, EC 2.7.8.13). Catalysed by phospho-N-acetylmuramoyl-pentapeptide-transferase: Shewmr4_3573.
- Undecaprenyl-diphospho-N-acetylmuramoyl-L-alanyl-D-glutamyl-meso-2,6-diaminopimeloyl-D-alanyl-D-alanine <=> Undecaprenyl-diphospho-N-acetylmuramoyl-(N-acetylglucosamine)-L-alanyl-D-glutamyl-meso-2,6-diaminopimeloyl-D-alanyl-D-alanine. Undecaprenyl-diphospho-N-acetylmuramoyl-L-alanyl-D-glutamyl-meso-2,6-diaminopimeloyl-D-alanyl-D-alanine + UDP-N-acetyl-alpha-D-glucosamine <=> Undecaprenyl-diphospho-N-acetylmuramoyl-(N-acetylglucosamine)-L-alanyl-D-glutamyl-meso-2,6-diaminopimeloyl-D-alanyl-D-alanine + UDP (R05032, EC 2.4.1.227). Catalysed by UDP-N-acetylglucosamine--N-acetylmuramyl-(pentapeptide) pyrophosphoryl-undecaprenol N-acetylglucosamine transferase: Shewmr4_3570.
- UDP-glucose <=> D-Glucose 1-phosphate. UDP-glucose + H2O <=> UMP + D-Glucose 1-phosphate (R00287, EC 3.6.1.9). Catalysed by nucleoside triphosphate diphosphatase: Shewmr4_1113.
- Sucrose <=> D-Glucose + D-Fructose. Sucrose + H2O <=> D-Fructose + D-Glucose (R00801, EC 3.2.1.20). Catalysed by alpha-glucosidase: Shewmr4_1876, Shewmr4_2133.
- Sucrose <=> D-Glucose 1-phosphate. Sucrose + Orthophosphate <=> D-Fructose + D-Glucose 1-phosphate (R00803, EC 2.4.1.7). Catalysed by sucrose phosphorylase: Shewmr4_0064.
- L-Arabinonate <=> 2-Dehydro-3-deoxy-L-arabinonate. L-Arabinonate <=> 2-Dehydro-3-deoxy-L-arabinonate + H2O (R02522, EC 4.2.1.25). Catalysed by L-arabonate dehydrase: Shewmr4_1983.
- L-Arabinose <=> L-Ribulose (R01761, EC 5.3.1.4). Catalysed by L-arabinose isomerase: Shewmr4_1979.
- O-Succinyl-L-homoserine <=> 2-Oxobutanoate. O-Succinyl-L-homoserine + H2O <=> 2-Oxobutanoate + Succinate + Ammonia (R00999, EC 2.5.1.48). Catalysed by cystathionine gamma-synthase: Shewmr4_3439.
- O-Succinyl-L-homoserine <=> L-Homocysteine. O-Succinyl-L-homoserine + Hydrogen sulfide <=> L-Homocysteine + Succinate (R01288, EC 2.5.1.48). Catalysed by cystathionine gamma-synthase: Shewmr4_3439.
- (Indol-3-yl)acetamide <=> Indole-3-acetate. (Indol-3-yl)acetamide + H2O <=> Indole-3-acetate + Ammonia (R03096, EC 3.5.1.4). Catalysed by amidase: Shewmr4_3287.
- L-Formylkynurenine <=> Formylanthranilate. L-Formylkynurenine + H2O <=> Formylanthranilate + L-Alanine (R03936, EC 3.7.1.3). Catalysed by kynureninase: Shewmr4_0295.
- Anthranilate <=> L-Kynurenine. L-Kynurenine + H2O <=> Anthranilate + L-Alanine (R00987, EC 3.7.1.3). Catalysed by kynureninase: Shewmr4_0295.
- 3-Hydroxyanthranilate <=> Cinnavalininate. 2 3-Hydroxyanthranilate + 4 Oxygen <=> Cinnavalininate + 2 Superoxide + 2 Hydrogen peroxide + 2 H+ (R02670, EC 1.11.1.21, 1.11.1.6). Catalysed by catalase: Shewmr4_2517, Shewmr4_3029; catalase-peroxidase: Shewmr4_0311, Shewmr4_3379.
- Nicotinate D-ribonucleotide <=> Deamino-NAD+. Deamino-NAD+ + H2O <=> AMP + Nicotinate D-ribonucleotide (R03004, EC 3.6.1.9). Catalysed by nucleoside triphosphate diphosphatase: Shewmr4_1113.
- Nicotinate D-ribonucleotide <=> Nicotinate D-ribonucleoside. Nicotinate D-ribonucleotide + H2O <=> Nicotinate D-ribonucleoside + Orthophosphate (R03346, EC 3.1.3.5). Catalysed by 5'-nucleotidase: Shewmr4_1223; 5'-nucleotidase: Shewmr4_2382; 5'/3'-nucleotidase: Shewmr4_1120; 5'-nucleotidase / UDP-sugar diphosphatase: Shewmr4_2264.
- Nicotinate D-ribonucleoside <=> Nicotinate. Nicotinate D-ribonucleoside + Orthophosphate <=> Nicotinate + alpha-D-Ribose 1-phosphate + H+ (R02295, EC 2.4.2.1). Catalysed by purine-nucleoside phosphorylase: Shewmr4_1040.
- NAD+ <=> NADP+. ATP + NAD+ <=> ADP + NADP+ (R00104, EC 2.7.1.23). Catalysed by NAD+ kinase: Shewmr4_2733.
- NAD+ <=> Nicotinamide. NAD+ + Histone N6-acetyl-L-lysine + H2O <=> Nicotinamide + Histone-L-lysine + O-Acetyl-ADP-ribose + H+ (R10633, EC 2.3.1.286). Catalysed by NAD-dependent protein deacetylase/lipoamidase: Shewmr4_1642.
- NAD+ <=> Nicotinamide. NAD+ + Protein N6-acetyl-L-lysine + H2O <=> Nicotinamide + Protein lysine + O-Acetyl-ADP-ribose + H+ (R10634, EC 2.3.1.286). Catalysed by NAD-dependent protein deacetylase/lipoamidase: Shewmr4_1642.
- NAD+ <=> NADP+. NADPH + NAD+ + H+ <=> NADP+ + NADH + H+ (R13176, EC 7.1.1.1). Catalysed by proton-translocating NAD(P)+ transhydrogenase subunit alpha: Shewmr4_3081; proton-translocating NAD(P)+ transhydrogenase subunit beta: Shewmr4_3082.
- dGDP <=> dGTP. dGTP + Pyruvate <=> dGDP + Phosphoenolpyruvate (R01858, EC 2.7.1.40). Catalysed by pyruvate kinase: Shewmr4_2048.
- dGDP <=> dGMP. ATP + dGMP <=> ADP + dGDP (R02090, EC 2.7.4.8). Catalysed by guanylate kinase: Shewmr4_3613.
- dCDP <=> dCMP. ATP + dCMP <=> ADP + dCDP (R01665, EC 2.7.4.25). Catalysed by CMP/dCMP kinase: Shewmr4_1923.
- 4-Methyl-2-oxopentanoate <=> L-Leucine. L-Leucine + H2O + NAD+ <=> 4-Methyl-2-oxopentanoate + Ammonia + NADH + H+ (R01088, EC 1.4.1.9). Catalysed by leucine dehydrogenase: Shewmr4_1598.
- Links Enzyme N6-(lipoyl)lysine + 4-Methyl-2-oxopentanoate and [Dihydrolipoyllysine-residue (2-methylpropanoyl)transferase] S-(3-methylbutanoyl)dihydrolipoyllysine. 4-Methyl-2-oxopentanoate + Enzyme N6-(lipoyl)lysine <=> [Dihydrolipoyllysine-residue (2-methylpropanoyl)transferase] S-(3-methylbutanoyl)dihydrolipoyllysine + CO2 (R01702, EC 1.2.4.4). Catalysed by 2-oxoisovalerate dehydrogenase E1 component subunit alpha: Shewmr4_2028; 2-oxoisovalerate dehydrogenase E1 component subunit beta: Shewmr4_2027.
- L-Alanine <=> Pyruvate. L-Alanine + NAD+ + H2O <=> Pyruvate + Ammonia + NADH + H+ (R00396, EC 1.4.1.1). Catalysed by alanine dehydrogenase: Shewmr4_1961.
- L-Alanine <=> D-Alanine (R00401, EC 5.1.1.1). Catalysed by alanine racemase: Shewmr4_3247.
- Formate <=> CO2. Formate + NAD+ <=> H+ + CO2 + NADH (R00519, EC 1.17.1.9). Catalysed by formate dehydrogenase major subunit: Shewmr4_0101, Shewmr4_0102, Shewmr4_0825, Shewmr4_3720, Shewmr4_3724; formate dehydrogenase iron-sulfur subunit: Shewmr4_3721, Shewmr4_3725; formate dehydrogenase subunit gamma: Shewmr4_3252, Shewmr4_3662, Shewmr4_3722, Shewmr4_3726.
- 4-Guanidinobutanamide <=> 4-Guanidinobutanoate. 4-Guanidinobutanamide + H2O <=> 4-Guanidinobutanoate + Ammonia (R03180, EC 3.5.1.4). Catalysed by amidase: Shewmr4_3287.
- Indole <=> L-Tryptophan. L-Serine + Indole <=> L-Tryptophan + H2O (R00674, EC 4.2.1.20). Catalysed by tryptophan synthase alpha chain: Shewmr4_1457; tryptophan synthase beta chain: Shewmr4_1458.
- Pyridoxal phosphate <=> Pyridoxamine phosphate. Pyridoxamine phosphate + H2O + Oxygen <=> Pyridoxal phosphate + Ammonia + Hydrogen peroxide (R00277, EC 1.4.3.5). Catalysed by pyridoxamine 5'-phosphate oxidase: Shewmr4_1559.
- O-Phospho-L-serine <=> L-Cysteine. O-Phospho-L-serine + Hydrogen sulfide <=> L-Cysteine + Orthophosphate (R07274, EC 2.5.1.47). Catalysed by cysteine synthase: Shewmr4_1500.
- Thymine <=> Thymidine. Thymidine + Orthophosphate <=> Thymine + 2-Deoxy-D-ribose 1-phosphate (R01570, EC 2.4.2.2, 2.4.2.4). Catalysed by thymidine phosphorylase: Shewmr4_1038; purine/pyrimidine-nucleoside phosphorylase: Shewmr4_0262.
- Thymidine <=> dTMP. ATP + Thymidine <=> ADP + dTMP (R01567, EC 2.7.1.21). Catalysed by thymidine kinase: Shewmr4_1357.
- dTTP <=> dTMP. dTTP + H2O <=> dTMP + Diphosphate (R11323, EC 3.6.1.9, 3.6.1.-). Catalysed by nucleoside triphosphate diphosphatase: Shewmr4_1113; nucleoside triphosphate pyrophosphatase: Shewmr4_3469.
- dTMP <=> Thymine. dTMP + H2O <=> Thymine + 2-Deoxy-D-ribose 1-phosphate (R12956, EC 3.2.2.10). Catalysed by pyrimidine/purine-5'-nucleotide nucleosidase: Shewmr4_2715.
- Thymidine <=> dTMP. dTMP + H2O <=> Thymidine + Orthophosphate (R01569, EC 3.1.3.5, 3.1.3.89, 3.1.3.-). Catalysed by 5'-nucleotidase: Shewmr4_1223; 5'-nucleotidase: Shewmr4_2382; 5'/3'-nucleotidase: Shewmr4_1120; 5'-deoxynucleotidase: Shewmr4_2041; pyrimidine 5'-nucleotidase: Shewmr4_3606; 5'-nucleotidase / UDP-sugar diphosphatase: Shewmr4_2264.
- Coenzyme F420 <=> Coenzyme F420-3. ATP + Coenzyme F420 + L-Glutamate <=> ADP + Coenzyme F420-3 + Orthophosphate (R09401, EC 6.3.2.32). Catalysed by gamma-F420-2:alpha-L-glutamate ligase: Shewmr4_2195.
- 7,8-Diaminononanoate <=> 8-Amino-7-(carboxyamino)nonanoate. 7,8-Diaminononanoate + CO2 <=> 8-Amino-7-(carboxyamino)nonanoate (R12933, EC 6.3.3.3). Catalysed by dethiobiotin synthetase: Shewmr4_2356.
- 3-Hydroxypimeloyl-CoA <=> 3-Oxopimeloyl-CoA. 3-Hydroxypimeloyl-CoA + NAD+ <=> 3-Oxopimeloyl-CoA + NADH + H+ (R05305, EC 1.1.1.35). Catalysed by 3-hydroxyacyl-CoA dehydrogenase / enoyl-CoA hydratase / 3-hydroxybutyryl-CoA epimerase: Shewmr4_1408; 3-hydroxyacyl-CoA dehydrogenase / enoyl-CoA hydratase / 3-hydroxybutyryl-CoA epimerase / enoyl-CoA isomerase: Shewmr4_0018.
- 3-Oxopimeloyl-CoA <=> Glutaryl-CoA. 3-Oxopimeloyl-CoA + CoA <=> Glutaryl-CoA + Acetyl-CoA (R05586, EC 2.3.1.16). Catalysed by acetyl-CoA acyltransferase: Shewmr4_0017, Shewmr4_1407.
- Biotin <=> Biotinyl-5'-AMP. ATP + Biotin <=> Diphosphate + Biotinyl-5'-AMP (R01074, EC 6.3.4.15). Catalysed by BirA family transcriptional regulator, biotin operon repressor / biotin---[acetyl-CoA-carboxylase] ligase: Shewmr4_0182.
- Biotinyl-5'-AMP <=> Holo-[carboxylase]. Biotinyl-5'-AMP + Apo-[carboxylase] <=> AMP + Holo-[carboxylase] (R05145, EC 6.3.4.15). Catalysed by BirA family transcriptional regulator, biotin operon repressor / biotin---[acetyl-CoA-carboxylase] ligase: Shewmr4_0182.
- HCO3- <=> CO2. HCO3- + H+ <=> CO2 + H2O (R10092, EC 4.2.1.1). Catalysed by carbonic anhydrase: Shewmr4_1854.
- Starch <=> alpha-D-Glucose. Starch + H2O <=> D-Glucose + Starch (R01790, EC 3.2.1.3). Catalysed by glucoamylase: Shewmr4_1869.
- Maltose <=> D-Glucose. Maltose + H2O <=> 2 D-Glucose (R00028, EC 3.2.1.20). Catalysed by alpha-glucosidase: Shewmr4_1876, Shewmr4_2133.
- Maltose <=> D-Glucose. Amylose + n D-Glucose <=> n Maltose (R05196, EC 2.4.1.25). Catalysed by 4-alpha-glucanotransferase: Shewmr4_2759.
- Tetrahydrobiopterin <=> 4a-Hydroxytetrahydrobiopterin. L-Phenylalanine + Tetrahydrobiopterin + Oxygen <=> L-Tyrosine + 4a-Hydroxytetrahydrobiopterin (R07211, EC 1.14.16.1). Catalysed by phenylalanine-4-hydroxylase: Shewmr4_2607.
- 4a-Hydroxytetrahydrobiopterin <=> Dihydrobiopterin. 4a-Hydroxytetrahydrobiopterin <=> Dihydrobiopterin + H2O (R04734, EC 4.2.1.96). Catalysed by 4a-hydroxytetrahydrobiopterin dehydratase: Shewmr4_2606.
- Tetrahydrobiopterin <=> 7,8-Dihydrobiopterin. Tetrahydrobiopterin + NADP+ <=> 7,8-Dihydrobiopterin + NADPH + H+ (R11765, EC 1.5.1.3). Catalysed by dihydrofolate reductase: Shewmr4_0900.
- O-Acetyl-L-serine <=> S-Sulfo-L-cysteine. O-Acetyl-L-serine + Thiosulfate <=> S-Sulfo-L-cysteine + Acetate (R03132, EC 2.5.1.144). Catalysed by S-sulfo-L-cysteine synthase (O-acetyl-L-serine-dependent): Shewmr4_3011.
- Reduced FMN <=> Prenylated FMNH2. Dimethylallyl phosphate + Reduced FMN <=> Prenylated FMNH2 + Orthophosphate (R11225, EC 2.5.1.129). Catalysed by flavin prenyltransferase: Shewmr4_3146.
- L-Ribulose 5-phosphate <=> L-Ribulose. ATP + L-Ribulose <=> ADP + L-Ribulose 5-phosphate (R02439, EC 2.7.1.16). Catalysed by L-ribulokinase: Shewmr4_1977.
- S-(Hydroxymethyl)glutathione <=> S-Formylglutathione. S-(Hydroxymethyl)glutathione + NAD+ <=> S-Formylglutathione + NADH + H+ (R06983, EC 1.1.1.284). Catalysed by S-(hydroxymethyl)glutathione dehydrogenase / alcohol dehydrogenase: Shewmr4_1786.
- S-Formylglutathione <=> Formate. S-Formylglutathione + H2O <=> Formate + Glutathione (R00527, EC 3.1.2.12). Catalysed by S-formylglutathione hydrolase: Shewmr4_1787.
- Trimethylamine <=> Trimethylamine N-oxide. Trimethylamine + 2 Ferricytochrome c + H2O <=> Trimethylamine N-oxide + 2 Ferrocytochrome c + 2 H+ (R02560, EC 1.7.2.3). Catalysed by trimethylamine-N-oxide reductase (cytochrome c): Shewmr4_1051.
- Molybdoenzyme molybdenum cofactor <=> Guanylyl molybdenum cofactor. Molybdoenzyme molybdenum cofactor + GTP <=> Guanylyl molybdenum cofactor + Diphosphate (R11581, EC 2.7.7.77). Catalysed by molybdenum cofactor guanylyltransferase: Shewmr4_3877.
- Molybdoenzyme molybdenum cofactor <=> Cytidylyl molybdenum cofactor. Molybdoenzyme molybdenum cofactor + CTP <=> Cytidylyl molybdenum cofactor + Diphosphate (R11582, EC 2.7.7.76). Catalysed by molybdenum cofactor cytidylyltransferase: Shewmr4_1438.
- Propanoate <=> Propanoyl-CoA. ATP + Propanoate + CoA <=> AMP + Diphosphate + Propanoyl-CoA (R00925, EC 6.2.1.1, 6.2.1.17). Catalysed by acetyl-CoA synthetase: Shewmr4_2362; propionyl-CoA synthetase: Shewmr4_2319.
- Propanoate <=> Propanoyl phosphate. ATP + Propanoate <=> ADP + Propanoyl phosphate (R01353, EC 2.7.2.1). Catalysed by acetate kinase: Shewmr4_1491.
- D-Galactosamine 6-phosphate <=> D-Tagatose 6-phosphate. D-Galactosamine 6-phosphate + H2O <=> D-Tagatose 6-phosphate + Ammonia (R08365, EC 3.5.99.-). Catalysed by D-galactosamine 6-phosphate deaminase/isomerase: Shewmr4_2533.
- D-Tagatose 1,6-bisphosphate <=> D-Glyceraldehyde 3-phosphate. D-Tagatose 1,6-bisphosphate <=> Glycerone phosphate + D-Glyceraldehyde 3-phosphate (R01069, EC 4.1.2.40). Catalysed by D-tagatose-1,6-bisphosphate aldolase subunit GatZ/KbaZ: Shewmr4_2534.
- myo-Inositol 4-phosphate <=> myo-Inositol. myo-Inositol 4-phosphate + H2O <=> myo-Inositol + Orthophosphate (R01186, EC 3.1.3.25). Catalysed by myo-inositol-1(or 4)-monophosphatase: Shewmr4_1735.
- Agmatine <=> N-Carbamoylputrescine. Agmatine + H2O <=> N-Carbamoylputrescine + Ammonia (R01416, EC 3.5.3.12). Catalysed by agmatine deiminase: Shewmr4_3288.
- 3,4-Dihydroxymandelaldehyde <=> 3,4-Dihydroxyphenylethyleneglycol. 3,4-Dihydroxyphenylethyleneglycol + NAD+ <=> 3,4-Dihydroxymandelaldehyde + NADH + H+ (R04880, EC 1.1.1.1). Catalysed by S-(hydroxymethyl)glutathione dehydrogenase / alcohol dehydrogenase: Shewmr4_1786; acetaldehyde dehydrogenase / alcohol dehydrogenase: Shewmr4_1683; alcohol dehydrogenase: Shewmr4_2762.
- Creatinine <=> N-Methylhydantoin. Creatinine + H2O <=> N-Methylhydantoin + Ammonia (R02922, EC 3.5.4.21). Catalysed by cytosine/creatinine deaminase: Shewmr4_2798.
- L-Glutamate 5-semialdehyde <=> L-Glutamate. L-Glutamate 5-semialdehyde + NAD+ + H2O <=> L-Glutamate + NADH + H+ (R00245, EC 1.2.1.88). Catalysed by RHH-type transcriptional regulator, proline utilization regulon repressor / proline dehydrogenase / delta 1-pyrroline-5-carboxylate dehydrogenase: Shewmr4_3122.
- 3'-Phosphoadenylyl sulfate <=> Adenylyl sulfate. 3'-Phosphoadenylyl sulfate + H2O <=> Adenylyl sulfate + Orthophosphate (R00508, EC 3.1.3.7). Catalysed by 3'(2'), 5'-bisphosphate nucleotidase: Shewmr4_0170, Shewmr4_2617.
- D-Galactose <=> D-Tagatose (R13545, EC 5.3.1.4). Catalysed by L-arabinose isomerase: Shewmr4_1979.
- sn-Glycerol 3-phosphate <=> Glycerone phosphate. sn-Glycerol 3-phosphate + NAD+ <=> Glycerone phosphate + NADH + H+ (R00842, EC 1.1.1.94). Catalysed by glycerol-3-phosphate dehydrogenase (NAD(P)+): Shewmr4_0048.
- sn-Glycerol 3-phosphate <=> Glycerone phosphate. sn-Glycerol 3-phosphate + NADP+ <=> Glycerone phosphate + NADPH + H+ (R00844, EC 1.1.1.94). Catalysed by glycerol-3-phosphate dehydrogenase (NAD(P)+): Shewmr4_0048.
- sn-Glycerol 3-phosphate <=> Glycerol. ATP + Glycerol <=> ADP + sn-Glycerol 3-phosphate (R00847, EC 2.7.1.30). Catalysed by glycerol kinase: Shewmr4_3583.
